One subsystem of Path2Models BMID000000140499, a genome-scale metabolic model of Bacillus cereus (strain AH820): 24 reactions and 35 genes.
The model assigns no subsystems; reactions are grouped by the KEGG pathway of their KEGG reaction, so a group may be only a fragment of its pathway. Arrows are two-way because the pipeline did not curate directions.

reaction | equation | compartment | EC | gene rule | PMID
glycerone-phosphate phosphate-lyase (methylglyoxal-forming) | methylglyoxal + phosphate <-> glycerone phosphate | intracellular | 4.2.3.3 | BCAH820_1627 or MetaCyc_GHSL_1638_MONOMER | -
Acetyl-CoA:carbon-dioxide ligase (ADP-forming) | H(+) + malonyl-CoA(5-) + ADP + phosphate <-> acetyl-CoA(4-) + ATP + bicarbonate | intracellular | 6.4.1.2 | BCAH820_2561 or BCAH820_2562 or BCAH820_4204 or BCAH820_4205 or BCAH820_4715 or BCAH820_4716 | -
Acetyl-CoA:acetyl-CoA C-acetyltransferase | CoA + acetoacetyl-CoA(4-) <-> 2 acetyl-CoA(4-) | intracellular | 2.3.1.16, 2.3.1.9 | BCAH820_3041 or BCAH820_3638 or BCAH820_4043 or BCAH820_5437 | -
3-Oxopropanoate:NAD+ oxidoreductase (decarboxylating, CoA-acetylating) | CoA + 3-oxopropanoate + NAD(+) <-> NADH(2-) + CO(2) + acetyl-CoA(4-) | intracellular | 1.2.1.-, 1.2.1.18, 1.2.1.27 | BCAH820_2373 or BCAH820_2529 | -
3-Oxopropanoate:NADP+ oxidoreductase (decarboxylating, CoA-acetylating) | CO(2) + acetyl-CoA(4-) + NADPH <-> CoA + 3-oxopropanoate + NADP(+) | intracellular | 1.2.1.-, 1.2.1.18 | BCAH820_2373 or BCAH820_2529 | -
beta-alanine:2-oxoglutarate aminotransferase | 3-oxopropanoate + L-glutamate <-> beta-alanine zwitterion + 2-oxoglutarate | intracellular | 2.6.1.19, 2.6.1.55 | BCAH820_0357 or MetaCyc_GHSL_367_MONOMER | -
L-Alanine:3-oxopropanoate aminotransferase | 3-oxopropanoate + L-alanine zwitterion <-> beta-alanine zwitterion + pyruvate | intracellular | 2.6.1.18 | BCAH820_0357 | -
(2S,3R)-3-hydroxybutane-1,2,3-tricarboxylate pyruvate-lyase (succinate-forming) | pyruvate + succinate(2-) <-> (2S,3R)-3-hydroxybutane-1,2,3-tricarboxylate | intracellular | 4.1.3.30 | MetaCyc_GHSL_2382_MONOMER | -
(2S,3R)-3-Hydroxybutane-1,2,3-tricarboxylate hydro-lyase | (2S,3R)-3-hydroxybutane-1,2,3-tricarboxylate <-> (Z)-but-2-ene-1,2,3-tricarboxylate + H2O | intracellular | 4.2.1.99 | MetaCyc_GHSL_3640_MONOMER | -
2-Hydroxybutane-1,2,3-tricarboxylate hydro-lyase | (2R,3S)-2-methylcitrate <-> (Z)-but-2-ene-1,2,3-tricarboxylate + H2O | intracellular | 4.2.1.79 | BCAH820_2368 | -
3-oxopropanoate:NADP+ oxidoreductase (CoA-malonylating) | H(+) + malonyl-CoA(5-) + NADPH <-> CoA + 3-oxopropanoate + NADP(+) | intracellular | 1.2.1.-, 1.2.1.18, 1.2.1.75 | BCAH820_2373 or BCAH820_2529 | -
Acetoacetyl-CoA:acetate CoA-transferase | acetoacetate + acetyl-CoA(4-) <-> acetoacetyl-CoA(4-) + acetate | intracellular | 2.8.3.8 | BCAH820_2320 | -
(S)-Methylmalonate semialdehyde:NAD+ oxidoreductase (CoA-propanoylating) | CoA + NAD(+) + (S)-methylmalonate semialdehyde <-> NADH(2-) + CO(2) + propionyl-CoA(4-) | intracellular | 1.2.1.27 | BCAH820_2373 or BCAH820_2529 | -
3-Oxopropanoate:NAD+ oxidoreductase (decarboxylating, CoA-acetylating) | H(+) + NADH(2-) + (R)-methylmalonyl-CoA(5-) <-> CoA + NAD(+) + (S)-methylmalonate semialdehyde | intracellular | 1.2.1.18 | BCAH820_2373 or BCAH820_2529 | -
2-Hydroxybutyrate:NAD+ oxidoreductase | H(+) + NADH(2-) + 2-oxobutanoate <-> 2-hydroxybutyrate + NAD(+) | intracellular | 1.1.1.27 | BCAH820_1959 or BCAH820_4981 or BCAH820_5106 | -
Propane-1,3-diol:NAD+ 1-oxidoreductase | H(+) + NADH(2-) + propanal <-> propan-1-ol + NAD(+) | intracellular | 1.1.1.1, 1.1.1.202 | MetaCyc_GHSL_4465_MONOMER or MetaCyc_GHSL_2263_MONOMER or MetaCyc_GHSL_2306_MONOMER | -
propanoyl-CoA:phosphate propanoyltransferase | CoA + propanoyl phosphate <-> propionyl-CoA(4-) + phosphate | intracellular | 2.3.1.8, 2.3.1.n10 | BCAH820_5481 | -
propanoyl-CoA:formate C-propanoyltransferase | formate + propionyl-CoA(4-) <-> CoA + 2-oxobutanoate | intracellular | 2.3.1.54 | BCAH820_0490 | -
Propionyladenylate:CoA propionyltransferase | H(+) + AMP + propionyl-CoA(4-) <-> CoA + propanoyl-AMP(1-) | intracellular | 6.2.1.1, 6.2.1.17 | BCAH820_2566 or BCAH820_4763 or BCAH820_4780 | -
ATP:propanoate adenylyltransferase | H(+) + ATP + propionate <-> diphosphate(3-) + propanoyl-AMP(1-) | intracellular | 2.8.3.1, 6.2.1.1, 6.2.1.17 | BCAH820_2566 or BCAH820_4763 or BCAH820_4780 | -
ATP:propanoate phosphotransferase | ATP + propionate <-> propanoyl phosphate + ADP | intracellular | 2.7.2.1, 2.7.2.15 | BCAH820_4755 | -
R03158 | H(+) + CoA + 3-hydroxypropanoate <-> 3-hydroxypropanoyl-CoA(4-) + H2O | intracellular | 3.1.2.4 | MetaCyc_GHSL_2388_MONOMER | -
Succinate:CoA ligase (ADP-forming) | ADP + phosphate + succinyl-CoA(5-) <-> CoA + succinate(2-) + ATP | intracellular | 6.2.1.4, 6.2.1.5 | BCAH820_3847 or BCAH820_3849 | -
Succinate:CoA ligase (GDP-forming) | H(+) + CoA + succinate(2-) + GTP <-> GDP(2-) + phosphate + succinyl-CoA(5-) | intracellular | 6.2.1.4 | BCAH820_3847 or BCAH820_3849 | -

Genes: BCAH820_3847, BCAH820_3849, BCAH820_3041, BCAH820_3638, BCAH820_4043, BCAH820_5437, BCAH820_2373, BCAH820_2529, BCAH820_0357, MetaCyc_GHSL_367_MONOMER, BCAH820_1627, MetaCyc_GHSL_1638_MONOMER, BCAH820_2561, BCAH820_2562, BCAH820_4204, BCAH820_4205, BCAH820_4715, BCAH820_4716, BCAH820_5481, BCAH820_0490, BCAH820_2368, BCAH820_2566, BCAH820_4763, BCAH820_4780, BCAH820_4755, BCAH820_2320, BCAH820_1959, BCAH820_4981, BCAH820_5106, MetaCyc_GHSL_3640_MONOMER, MetaCyc_GHSL_2388_MONOMER, MetaCyc_GHSL_2382_MONOMER, MetaCyc_GHSL_4465_MONOMER, MetaCyc_GHSL_2263_MONOMER, MetaCyc_GHSL_2306_MONOMER

Subsystem: Propanoate metabolism